AGORA2 Clostridium ramosum VPI 0427 DSM 1402: Biotin metabolism
Organism: Clostridium ramosum VPI 0427 DSM 1402
4 reactions and 6 genes.

reaction | equation | compartment | EC | gene rule | PMID
biotin-[acetyl-CoA-carboxylase] ligase, irreversible | Biotinyl-5-AMP + Diphosphate → ATP + Biotin + H+ | cytosol | 6.2.1.11, 6.3.4.9, 6.3.4.10, 6.3.4.11, 6.3.4.15 | 445974.6.peg.2721 or 445974.6.peg.2929 | -
biotin-carboxyl-carrier-protein:carbon-dioxide ligase (ADP-forming) | Holocarboxylase (biotin covalent bound to Lys residue of apoC) + ATP + Bicarbonate → ADP + Carboxybiotin-carboxyl-carrier protein + H+ + phosphate | cytosol | - | (445974.6.peg.2721 and 445974.6.peg.2753 and 445974.6.peg.2754) or (445974.6.peg.2753 and 445974.6.peg.2754 and 445974.6.peg.2929) | -
dethiobiotin synthase | ATP + CO2 + 7,8-Diaminononanoate → ADP + Dethiobiotin + 3 H+ + phosphate | cytosol | 6.3.3.3 | 445974.6.2932.peg | -
Biotin synthase | S-Adenosyl-L-methionine + Dethiobiotin + Sulfur → Biotin + 5-Deoxyadenosine + H+ + L-methionine | cytosol | 2.8.1.6 | 445974.6.2931.peg | -

Genes: 445974.6.peg.2721, 445974.6.peg.2929, 445974.6.peg.2753, 445974.6.peg.2754, 445974.6.2931.peg, 445974.6.2932.peg